Phenylalanine metabolism in Gardnerella vaginalis
Subsystem of 2702.335 (emmamglass/Gardnerella_Pangenome), a genome-scale metabolic model of Gardnerella vaginalis. It holds 6 reactions and 10 genes.
The model file names no subsystems; reactions are grouped by the subsystem or pathway that their identifiers have in BiGG, VMH, KEGG or MetaCyc, so a group may be only a fragment of its pathway.
Identifiers like vei:Veis_0353 are KEGG genes, often of other species, which seem to stand in for this genome's matching genes.

reaction | equation | compartment | EC | gene rule | PMID
rxn32389_c: 2-phenylacetamide amidohydrolase | 2-Phenylacetamide + H2O + H+ <-> PACT + NH3 | cytosol | 3.5.1.4 | vei:Veis_0353 or lagg:B0E33_10030 | -
rxn30045_c: Phenylacetate-Coa Ligase | ATP + CoA + PACT -> Phenylacetyl-CoA + PPi + AMP + 2 H+ | cytosol | 6.2.1.30 | dov:DSCO28_35770 or dwd:DSCW_47150 or dba:Dbac_1405 | -
rxn32711_c: Acetaldehyde Dehydrogenase (Acetylating) | Acetaldehyde + NAD + CoA <-> NADH + Acetyl-CoA + H+ | cytosol | 1.2.1.10 | gva:HMPREF0424_0254 | -
rxn01004_c: Phenylpyruvate keto-enol-isomerase | Phenylpyruvate <-> enol-Phenylpyruvate | cytosol | 5.3.2.1 | tee:Tel_09965 | -
rxn01037_c: N-Benzoylglycine amidohydrolase | Hippurate + H2O <-> Glycine + Benzoate | cytosol | 3.5.1.32 | bstg:WT74_21855 | -
rxn38254_c: Phenylalanine Transaminase | L-Glutamate + Phenylpyruvate <-> 2-Oxoglutarate + L-Phenylalanine | cytosol | 2.6.1.1, 2.6.1.5, 2.6.1.57 | gva:HMPREF0424_0235 or gva:HMPREF0424_1220 | -

Genes: vei:Veis_0353, lagg:B0E33_10030, dov:DSCO28_35770, dwd:DSCW_47150, dba:Dbac_1405, gva:HMPREF0424_0254, tee:Tel_09965, bstg:WT74_21855, gva:HMPREF0424_0235, gva:HMPREF0424_1220